One subsystem of AGORA2 Streptococcus agalactiae GB00924, a genome-scale metabolic model of Streptococcus agalactiae GB00924, version 2.01: 19 reactions and 35 genes.

reaction | equation | compartment | EC | gene rule | PMID
5-dehydro-D-gluconate reductase | 5-Dehydro-D-gluconate + H+ + NADPH <-> D-gluconate + NADP+ | cytosol | 1.1.1.69 | dhuD [WP_000139173.1] | -
Deoxyribokinase | ATP + 2-deoxy-D-ribose -> 2-deoxy-D-ribose 5-phosphate(2-) + ADP + H+ | cytosol | 2.7.1.15 | SAG0361_RS113625 or WP_000065863.1 | -
2-Deoxy-D-ribose-5-phosphate acetaldehyde-lyase | 2-deoxy-D-ribose 5-phosphate(2-) <-> Acetaldehyde + Glyceraldehyde 3-phosphate | cytosol | 4.1.2.4 | SAG0361_RS116805 | -
2-dehydro-3-deoxy-D-gluconate-6-phosphate | 2-Dehydro-3-deoxy-D-gluconate 6-phosphate <-> Glyceraldehyde 3-phosphate + Pyruvate | cytosol | 4.1.2.14 | 1154952.3.478_1.peg or 1154952.3.918_1.peg | -
Transaldolase | Glyceraldehyde 3-phosphate + Sedoheptulose 7-phosphate <-> D-Erythrose 4-phosphate + D-Fructose 6-phosphate | cytosol | 2.2.1.2 | 1154952.3.11_41.peg or 1154952.3.1552_41.peg | -
Sedoheptulose 1,7-bisphosphate D-glyceraldehyde-3-phosphate-lyase | Sedoheptulose 1,7-bisphosphate <-> Dihydroxyacetone phosphate + D-Erythrose 4-phosphate | cytosol | 4.1.2.13 | SAG0361_RS113585 | -
Transketolase | D-Erythrose 4-phosphate + D-xylulose 5-phosphate(2-) <-> D-Fructose 6-phosphate + Glyceraldehyde 3-phosphate | cytosol | 2.2.1.1 | 1154952.3.1321_43.peg or 1154952.3.1322_44.peg or 1154952.3.1553_42.peg or 1154952.3.368_42.peg | -
Transketolase | alpha-D-Ribose 5-phosphate + D-xylulose 5-phosphate(2-) <-> Glyceraldehyde 3-phosphate + Sedoheptulose 7-phosphate | cytosol | 2.2.1.1 | 1154952.3.1321_43.peg or 1154952.3.1322_44.peg or 1154952.3.1553_42.peg or 1154952.3.368_42.peg | -
ATPSedoheptulose 7-phosphate 1-phosphotransferase | ATP + Sedoheptulose 7-phosphate -> ADP + H+ + Sedoheptulose 1,7-bisphosphate | cytosol | 2.7.1.11 | SAG0361_RS115265 or SAG0361_RS118260 | -
2-Deoxy-D-Ribose 1-Phosphate 1, 5-Phosphomutase Ec:5.4.2.7 | 2-Deoxy-D-ribose 1-phosphate <-> 2-deoxy-D-ribose 5-phosphate(2-) | cytosol | 5.4.2.7 | SAG0361_RS119815 or WP_000385649.1 or WP_000077184.1 or SAG0361_RS110760 or SAG0361_RS115145 or WP_000385648.1 | -
ATP:Sedoheptulose 1-Phosphotransferase | Sedoheptulose + ATP <-> Sedoheptulose 1-phosphate + ADP + H+ | cytosol | 2.7.1.3 | SAG0361_RS115220 | -
Phosphopentomutase | alpha-D-Ribose 1-phosphate <-> alpha-D-Ribose 5-phosphate | cytosol | 5.4.2.-, 5.4.2.2, 5.4.2.7 | WP_000385648.1 or SAG0361_RS119815 or WP_000385649.1 or WP_000077184.1 or SAG0361_RS110760 or SAG0361_RS115145 | -
Phosphoribosylpyrophosphate Synthetase | ATP + alpha-D-Ribose 5-phosphate <-> AMP + H+ + 5-Phospho-alpha-D-ribose 1-diphosphate | cytosol | 2.7.6.1 | SAG0361_RS114605 or SAG0361_RS111205 | -
Ribose-5-Phosphate Isomerase | alpha-D-Ribose 5-phosphate <-> D-ribulose 5-phosphate(2-) | cytosol | 5.3.1.6 | 1154952.3.1154_39.peg | -
Ribulose 5-Phosphate 3-Epimerase | D-ribulose 5-phosphate(2-) <-> D-xylulose 5-phosphate(2-) | cytosol | 5.1.3.1 | (SAG0361_RS113160 or SAG0361_RS113360 or WP_000106178.1) or (SAG0361_RS115065 or WP_000139162.1) | -
D-Xylulose 5-phosphate D-glyceraldehyde-3-phosphate-lyase | phosphate + D-xylulose 5-phosphate(2-) -> Acetyl phosphate + Glyceraldehyde 3-phosphate + H2O | cytosol | 4.1.2.22 | SAG0361_RS120550 or WP_001288414.1 | -
Ribokinase | ATP + D-ribose -> ADP + H+ + alpha-D-Ribose 5-phosphate | cytosol | 2.7.1.15 | SAG0361_RS113625 or WP_000065863.1 | -
D-Ribulokinase | ATP + D-ribulose -> ADP + H+ + D-ribulose 5-phosphate(2-) | cytosol | 2.7.1.47 | WP_000280417.1 or SAG0361_RS115610 | -
Xylulokinase | ATP + D-xylulose -> ADP + H+ + D-xylulose 5-phosphate(2-) | cytosol | 2.7.1.17 | SAG0361_RS120570 | -

Genes: dhuD, SAG0361_RS113625, WP_000065863.1, SAG0361_RS116805, 1154952.3.478_1.peg, 1154952.3.918_1.peg, SAG0361_RS113585, SAG0361_RS115220, SAG0361_RS115265, SAG0361_RS118260, WP_000385648.1, SAG0361_RS119815, WP_000385649.1, WP_000077184.1, SAG0361_RS110760, SAG0361_RS115145, SAG0361_RS114605, SAG0361_RS111205, WP_000280417.1, SAG0361_RS115610, SAG0361_RS113160, SAG0361_RS113360, WP_000106178.1, SAG0361_RS115065, WP_000139162.1, 1154952.3.1154_39.peg, 1154952.3.11_41.peg, 1154952.3.1552_41.peg, 1154952.3.1321_43.peg, 1154952.3.1322_44.peg, 1154952.3.1553_42.peg, 1154952.3.368_42.peg, SAG0361_RS120550, WP_001288414.1, SAG0361_RS120570

Subsystem: Pentose phosphate pathway